iMA1267 (SBGlab/SBG_GEMs): Transport, solvent extrusion
Organism: an organism or community that the file does not name
17 reactions and 5 genes.
The model file names no subsystems; reactions are grouped by the subsystem or pathway that their identifiers have in BiGG, VMH, KEGG or MetaCyc, so a group may be only a fragment of its pathway.

1. Ampicilin transport out via proton antiport TtgABC system cytoplasmexternal (APCt5)
   Ampicillin [cytosol] + H [periplasm] => Ampicillin [extra_organism] + H [cytosol]

2. Ampicilin transport out via proton antiport TtgABC system periplasmexternal (APCt6)
   Ampicillin [periplasm] + H [periplasm] => Ampicillin [extra_organism] + H [cytosol]

3. Chloramphenicol extrusion (CMt2ex)
   Chloramphenicol [cytosol] + H [periplasm] => Chloramphenicol [extra_organism] + H [cytosol]

4. Formaldehyde extrusion pump (FALDep)
   Formaldehyde [cytosol] + H [periplasm] => Formaldehyde [extra_organism] + H [cytosol]
   Genes: ORM44606.1 [ORM44606_._1] and ORM45563.1 [ORM45563_._1] and ORM44608.1 [ORM44608_._1]

5. formaldehyde extrusion pp (FALDtpp2)
   Formaldehyde [cytosol] + H [periplasm] => Formaldehyde [periplasm] + H [cytosol]
   Genes: ORM45646.1 [ORM45646_._1]

6. indole 3 acetic acid export periplasm (IND3ACtpp)
   H [periplasm] + Indole 3 acetate [cytosol] => H [cytosol] + Indole 3 acetate [periplasm]
   Genes: ORM49339.1 [ORM49339_._1]

7. Indole transport out via proton antiport cytosolexternal (INDOLEt5)
   H [periplasm] + Indole [cytosol] => H [cytosol] + Indole [extra_organism]

8. Indole transport out via proton antiport periplasmexternal (INDOLEt6)
   H [periplasm] + Indole [periplasm] => H [cytosol] + Indole [extra_organism]

9. m xylene transport out via proton antiport cytosolexternal (MXYLt5)
   H [periplasm] + m Xylene [cytosol] => H [cytosol] + m Xylene [extra_organism]

10. m xylene transport out via proton antiport periplasmexternal (MXYLt6)
   H [periplasm] + m Xylene [periplasm] => H [cytosol] + m Xylene [extra_organism]

11. o xylene transport out via proton antiport cytosolexternal (OXYLt5)
   H [periplasm] + o methyltoluene [cytosol] => H [cytosol] + o methyltoluene [extra_organism]

12. o xylene transport out via proton antiport periplasmexternal (OXYLt6)
   H [periplasm] + o methyltoluene [periplasm] => H [cytosol] + o methyltoluene [extra_organism]

13. p xylene transport out via proton antiport cytosolexternal (PXYLt5)
   H [periplasm] + p methyltoluene [cytosol] => H [cytosol] + p methyltoluene [extra_organism]

14. p xylene transport out via proton antiport periplasmexternal (PXYLt6)
   H [periplasm] + p methyltoluene [periplasm] => H [cytosol] + p methyltoluene [extra_organism]

15. Toluene transport out via proton antiport cytosolexternal (TOLt5)
   H [periplasm] + Toluene [cytosol] => H [cytosol] + Toluene [extra_organism]

16. Toluene transport out via proton antiport periplasmexternal (TOLt6)
   H [periplasm] + Toluene [periplasm] => H [cytosol] + Toluene [extra_organism]

17. Tetracycline transport via TtgABC system (TTRCYCt5)
   H [periplasm] + tetracycline [cytosol] => H [cytosol] + tetracycline [extra_organism]